NP_bin_11_pep (JianfengLiu1/Biohydrogen_GEMs_iMeta): Transport, extracellular
Organism: an organism or community that the file does not name
17 reactions and 6 genes.
The model file names no subsystems; reactions are grouped by the subsystem or pathway that their identifiers have in BiGG, VMH, KEGG or MetaCyc, so a group may be only a fragment of its pathway.

1. Acetaldehyde reversible transport
   Acetaldehyde [extracellular space] <-> Acetaldehyde [cytosol]
   Genes: none (spontaneous)
   MetaNetX MNXR95212

2. Adenine transport in via proton symport
   Adenine [extracellular space] + H+ [extracellular space] -> Adenine [cytosol] + H+ [cytosol]
   Rhea 28719, 28720; MetaNetX MNXR95446

3. Benzoate transport (diffusion)
   Benzoate [extracellular space] <-> Benzoate [cytosol]
   Genes: none (spontaneous)
   Rhea 32811, 32812; MetaNetX MNXR96370

4. CO2 transporter via diffusion
   CO2 [extracellular space] <-> CO2 [cytosol]
   Genes: none (spontaneous)
   MetaNetX MNXR96810

5. Deoxyguanosine transport in via proton symport
   Deoxyguanosine [extracellular space] + H+ [extracellular space] -> Deoxyguanosine [cytosol] + H+ [cytosol]
   MetaNetX MNXR97325

6. Iron  II  transport
   Fe2+ [extracellular space] -> Fe2+ [cytosol]
   Genes: NP_bin_11_GM000030 or NP_bin_11_GM000213
   Rhea 28486, 28487; MetaNetX MNXR99505

7. Guanine transport
   Guanine [extracellular space] <-> Guanine [cytosol]
   Genes: NP_bin_11_GM000594
   MetaNetX MNXR100465

8. H2O transport via diffusion
   H2O [extracellular space] <-> H2O [cytosol]
   Genes: none (spontaneous)
   Rhea 29667, 29668; MetaNetX MNXR98641

9. Potassium reversible transport  via proton symport
   H+ [extracellular space] + Potassium [extracellular space] -> H+ [cytosol] + Potassium [cytosol]
   Genes: NP_bin_11_GM000270 or NP_bin_11_GM000301
   Rhea 28490, 28491; MetaNetX MNXR100951

10. L lysine reversible transport via proton symport
   H+ [extracellular space] + L-Lysine [extracellular space] -> H+ [cytosol] + L-Lysine [cytosol]
   Rhea 28911, 28912; MetaNetX MNXR101266

11. Nmntp
   H+ [extracellular space] + NMN [extracellular space] -> H+ [cytosol] + NMN [cytosol]
   MetaNetX MNXR101973

12. Phosphate reversible transport via symport
   H+ [extracellular space] + Phosphate [extracellular space] -> H+ [cytosol] + Phosphate [cytosol]
   Genes: NP_bin_11_GM000093
   Rhea 29939, 29940; MetaNetX MNXR102872

13. Pyridoxine transport via diffusion
   Pyridoxine [extracellular space] <-> Pyridoxine [cytosol]
   Rhea 28470, 28471; MetaNetX MNXR103364

14. Thymine reversible transport via facilated diffusion
   Thymine [extracellular space] <-> Thymine [cytosol]
   Genes: NP_bin_11_GM000594
   MetaNetX MNXR104853

15. L-tyrosine transport
   L-Tyrosine [extracellular space] <-> L-Tyrosine [cytosol]
   MetaNetX MNXR105002

16. Uracil transport via facilated diffusion
   Uracil [extracellular space] <-> Uracil [cytosol]
   Genes: NP_bin_11_GM000594
   Rhea 27318, 27319; MetaNetX MNXR105147

17. Glucose transport  uniport
   D-Glucose [extracellular space] -> D-Glucose [cytosol]

Genes: NP_bin_11_GM000030, NP_bin_11_GM000213, NP_bin_11_GM000594, NP_bin_11_GM000270, NP_bin_11_GM000301, NP_bin_11_GM000093